Lachnobacterium_bovis_NK4B19_[LacbovNK4B19_FD]-draft (thh32/MiMiC2): glucosinolate biosynthesis from tyrosine
Organism: Lachnobacterium bovis NK4B19
7 reactions and 3 genes.

1. L-Cysteine hydrogen-sulfide-lyase (deaminating; pyruvate-forming) (rxn00566_c0), EC 4.4.1.1, 4.2.1.15
   H2O + L-Cysteine → H+ + Pyruvate + NH3 + H2S  (cytosol)
   Genes: scaffold00012_44131_43052 or scaffold00012_42950_41805 or scaffold00040_4271_5530

2. L-Cystine L-Cysteine-lyase (deaminating) (rxn01735_c0), EC 4.4.1.1, 4.2.1.15
   H2O + L-Cystine ⇌ Pyruvate + NH3 + Thiocysteine  (cytosol)
   Genes: scaffold00012_44131_43052 or scaffold00012_42950_41805 or scaffold00040_4271_5530

3. Cystathionine L-homocysteine-lyase (deaminating) (rxn00950_c0), EC 4.4.1.13, 4.4.1.6, 4.4.1.8
   H2O + Cystathionine → Pyruvate + NH3 + Homocysteine  (cytosol)
   Genes: scaffold00012_42950_41805

4. Selenocystathionine L-homocysteine-lyase (deaminating) (rxn03379_c0), EC 4.4.1.13, 4.4.1.6, 4.4.1.8
   H2O + Selenocystathionine → Pyruvate + NH3 + Selenohomocysteine  (cytosol)
   Genes: scaffold00012_42950_41805

5. S-Alkyl-L-cysteine alkylthiol-lyase (deaminating) (rxn06282_c0), EC 4.4.1.13, 4.4.1.6, 4.4.1.8
   H2O + H+ + S-Alkyl-L-cysteine → Pyruvate + NH3 + Alkyl thiol  (cytosol)
   Genes: scaffold00012_42950_41805

6. RS-CH2-CH(NH3+)COO- thiol-lyase (deaminating) (rxn06404_c0), EC 4.4.1.13, 4.4.1.6, 4.4.1.8
   H2O + H+ + S-Aryl-L-cysteine → Pyruvate + NH3 + RSH  (cytosol)
   Genes: scaffold00012_42950_41805

7. L-cystathionine L-homocysteine-lyase (deaminating; pyruvate-forming) (rxn15166_c0), EC 4.4.1.13, 4.4.1.6, 4.4.1.8
   H2O + (2R)-2-azaniumyl-4-{[(2R)-2-azaniumyl-2-carboxylatoethyl]sulfanyl}butanoate → Pyruvate + NH3 + Homocysteine  (cytosol)
   Genes: scaffold00012_42950_41805